8-amino-7-oxononanoate biosynthesis I in an organism or community that the file does not name
Subsystem of MJR8396C (wtscott31/megasphaera-mjr8396c-gem), a genome-scale metabolic model of an organism or community that the file does not name. It holds 60 reactions and 5 genes.

1. Butyryl-[acyl-carrier protein]:malonyl-CoA C-acyltransferase(decarboxylating, oxoacyl- and enoyl-reducing) (rxn05322_c0), EC 2.3.1.85, 2.3.1.86
   H+ + NADH + But-2-enoyl-[acyl-carrier protein] → NAD + Butyryl-ACP  (cytosol)
   Genes: KQ958143_1_30 or KQ958145_1_43

2. butyryl-[acyl-carrier protein]:malonyl-[acyl-carrier-protein] C-acyltransferase (decarboxylating) (rxn05346_c0), EC 2.3.1.179, 2.3.1.41
   H+ + Butyryl-ACP + Malonyl-acyl-carrierprotein- → CO2 + 3-Oxohexanoyl-[acp] + ACP  (cytosol)
   Genes: KQ958143_1_30 or KQ958145_1_43 or KQ958155_1_14 or KQ958155_1_19

3. (3R)-3-Hydroxyhexanoyl-[acyl-carrier-protein]:NADP+ oxidoreductase (rxn05337_c0), EC 1.1.1.100
   NADP + D-3-Hydroxyhexanoyl-[acp] ⇌ H+ + NADPH + 3-Oxohexanoyl-[acp]  (cytosol)
   Genes: KQ958143_1_30 or KQ958145_1_43 or KQ958155_1_17

4. Dodecanoyl-[acyl-carrier protein]:malonyl-CoA C-acyltransferase(decarboxylating, oxoacyl- and enoyl-reducing) (rxn05324_c0), EC 2.3.1.85, 2.3.1.86
   H+ + NADH + (2E)-Dodecenoyl-[acp] → NAD + Dodecanoyl-ACP  (cytosol)
   Genes: KQ958143_1_30 or KQ958145_1_43

5. dodecanoyl-[acyl-carrier-protein]:malonyl-[acyl-carrier-protein] C-acyltransferase (decarboxylating) (rxn05345_c0), EC 2.3.1.179, 2.3.1.41
   H+ + Dodecanoyl-ACP + Malonyl-acyl-carrierprotein- → CO2 + 3-oxotetradecanoyl-acp + ACP  (cytosol)
   Genes: KQ958143_1_30 or KQ958145_1_43 or KQ958155_1_14 or KQ958155_1_19

6. (3R)-3-Hydroxytetradecanoyl-[acyl-carrier-protein]:NADP+ oxidoreductase (rxn05342_c0), EC 1.1.1.100
   NADP + HMA ⇌ H+ + NADPH + 3-oxotetradecanoyl-acp  (cytosol)
   Genes: KQ958143_1_30 or KQ958145_1_43 or KQ958155_1_17

7. (3R)-3-Hydroxybutanoyl-[acyl-carrier-protein] hydro-lyase (rxn05330_c0), EC 2.3.1.85, 2.3.1.86
   D-3-Hydroxyhexanoyl-[acp] ⇌ H2O + (2E)-Hexenoyl-[acp]  (cytosol)
   Genes: KQ958143_1_30 or KQ958145_1_43

8. Hexanoyl-[acyl-carrier protein]:malonyl-CoA C-acyltransferase(decarboxylating, oxoacyl- and enoyl-reducing) (rxn05326_c0), EC 2.3.1.85, 2.3.1.86
   H+ + NADH + (2E)-Hexenoyl-[acp] → NAD + Hexanoyl-ACP  (cytosol)
   Genes: KQ958143_1_30 or KQ958145_1_43

9. hexanoyl-[acyl-carrier protein]:malonyl-[acyl-carrier-protein] C-acyltransferase (decarboxylating) (rxn05350_c0), EC 2.3.1.179, 2.3.1.41
   H+ + Hexanoyl-ACP + Malonyl-acyl-carrierprotein- → CO2 + 3-oxooctanoyl-acp + ACP  (cytosol)
   Genes: KQ958143_1_30 or KQ958145_1_43 or KQ958155_1_14 or KQ958155_1_19

10. (3R)-3-Hydroxyoctanoyl-[acyl-carrier-protein]:NADP+ oxidoreductase (rxn05341_c0), EC 1.1.1.100
   NADP + (R)-3-Hydroxyoctanoyl-[acyl-carrier protein] ⇌ H+ + NADPH + 3-oxooctanoyl-acp  (cytosol)
   Genes: KQ958143_1_30 or KQ958145_1_43 or KQ958155_1_17

11. (3R)-3-Hydroxypalmitoyl-[acyl-carrier-protein] hydro-lyase (rxn05332_c0), EC 2.3.1.85, 2.3.1.86
   R-3-hydroxypalmitoyl-acyl-carrierprotein- ⇌ H2O + (2E)-Hexadecenoyl-[acp]  (cytosol)
   Genes: KQ958143_1_30 or KQ958145_1_43

12. Hexadecanoyl-[acyl-carrier protein]:malonyl-CoA C-acyltransferase(decarboxylating, oxoacyl- and enoyl-reducing) (rxn05328_c0), EC 2.3.1.85, 2.3.1.86
   H+ + NADH + (2E)-Hexadecenoyl-[acp] → NAD + hexadecanoyl-acp  (cytosol)
   Genes: KQ958143_1_30 or KQ958145_1_43

13. (3R)-3-Hydroxybutanoyl-[acyl-carrier-protein] hydro-lyase (rxn05334_c0), EC 2.3.1.85, 2.3.1.86
   (R)-3-Hydroxyoctanoyl-[acyl-carrier protein] → H2O + (2E)-Octenoyl-[acp]  (cytosol)
   Genes: KQ958143_1_30 or KQ958145_1_43

14. Octanoyl-[acyl-carrier protein]:malonyl-CoA C-acyltransferase(decarboxylating, oxoacyl- and enoyl-reducing) (rxn05325_c0), EC 2.3.1.85, 2.3.1.86
   H+ + NADH + (2E)-Octenoyl-[acp] → NAD + Octanoyl-ACP  (cytosol)
   Genes: KQ958143_1_30 or KQ958145_1_43

15. Octanoyl-[acyl-carrier protein]:malonyl-[acyl-carrier-protein] C-acyltransferase (decarboxylating) (rxn05343_c0), EC 2.3.1.179, 2.3.1.41
   H+ + Octanoyl-ACP + Malonyl-acyl-carrierprotein- → CO2 + 3-oxodecanoyl-acp + ACP  (cytosol)
   Genes: KQ958143_1_30 or KQ958145_1_43 or KQ958155_1_14 or KQ958155_1_19

16. (3R)-3-Hydroxydecanoyl-[acyl-carrier-protein]:NADP+ oxidoreductase (rxn05338_c0), EC 1.1.1.100
   H+ + NADPH + 3-oxodecanoyl-acp → NADP + (R)-3-Hydroxydecanoyl-[acyl-carrier protein]  (cytosol)
   Genes: KQ958143_1_30 or KQ958145_1_43 or KQ958155_1_17

17. (3R)-3-Hydroxybutanoyl-[acyl-carrier-protein] hydro-lyase (rxn05333_c0), EC 2.3.1.85, 2.3.1.86
   (R)-3-Hydroxydecanoyl-[acyl-carrier protein] ⇌ H2O + (2E)-Decenoyl-[acp]  (cytosol)
   Genes: KQ958143_1_30 or KQ958145_1_43

18. Decanoyl-[acyl-carrier protein]:malonyl-CoA C-acyltransferase(decarboxylating, oxoacyl- and enoyl-reducing) (rxn05327_c0), EC 2.3.1.85, 2.3.1.86
   H+ + NADH + (2E)-Decenoyl-[acp] → NAD + Decanoyl-ACP  (cytosol)
   Genes: KQ958143_1_30 or KQ958145_1_43

19. Decanoyl-[acyl-carrier protein]:malonyl-[acyl-carrier-protein] C-acyltransferase (decarboxylating) (rxn05348_c0), EC 2.3.1.179, 2.3.1.41
   H+ + Decanoyl-ACP + Malonyl-acyl-carrierprotein- → CO2 + 3-oxododecanoyl-acp + ACP  (cytosol)
   Genes: KQ958143_1_30 or KQ958145_1_43 or KQ958155_1_14 or KQ958155_1_19

20. (3R)-3-Hydroxydodecanoyl-[acyl-carrier-protein]:NADP+ oxidoreductase (rxn05340_c0), EC 1.1.1.100
   NADP + D-3-Hydroxydodecanoyl-[acp] ⇌ H+ + NADPH + 3-oxododecanoyl-acp  (cytosol)
   Genes: KQ958143_1_30 or KQ958145_1_43 or KQ958155_1_17

21. (3R)-3-Hydroxypalmitoyl-[acyl-carrier-protein] hydro-lyase (rxn05335_c0), EC 2.3.1.85, 2.3.1.86
   HMA ⇌ H2O + (2E)-Tetradecenoyl-[acp]  (cytosol)
   Genes: KQ958143_1_30 or KQ958145_1_43

22. Tetradecanoyl-[acyl-carrier protein]:malonyl-CoA C-acyltransferase(decarboxylating, oxoacyl- and enoyl-reducing) (rxn05323_c0), EC 2.3.1.85, 2.3.1.86
   H+ + NADH + (2E)-Tetradecenoyl-[acp] → NAD + Myristoyl-ACP  (cytosol)
   Genes: KQ958143_1_30 or KQ958145_1_43

23. Tetradecanoyl-[acyl-carrier protein]:malonyl-[acyl-carrier-protein] C-acyltransferase (decarboxylating) (rxn05344_c0), EC 2.3.1.179, 2.3.1.41
   H+ + Myristoyl-ACP + Malonyl-acyl-carrierprotein- → CO2 + 3-oxohexadecanoyl-acp + ACP  (cytosol)
   Genes: KQ958143_1_30 or KQ958145_1_43 or KQ958155_1_14 or KQ958155_1_19

24. (3R)-3-Hydroxypalmitoyl-[acyl-carrier-protein]:NADP+ oxidoreductase (rxn05336_c0), EC 1.1.1.100
   NADP + R-3-hydroxypalmitoyl-acyl-carrierprotein- ⇌ H+ + NADPH + 3-oxohexadecanoyl-acp  (cytosol)
   Genes: KQ958143_1_30 or KQ958145_1_43 or KQ958155_1_17

25. (3R)-3-Hydroxybutanoyl-[acyl-carrier protein]:NADP+ oxidoreductase (rxn05339_c0), EC 1.1.1.100
   NADP + (R)-3-Hydroxybutanoyl-[acyl-carrier protein] ⇌ H+ + NADPH + Acetoacetyl-ACP  (cytosol)
   Genes: KQ958143_1_30 or KQ958145_1_43 or KQ958155_1_17

26. Acyl-[acyl-carrier-protein]:malonyl-[acyl-carrier-protein] C-acyltransferase (decarboxylating) (rxn05347_c0), EC 2.3.1.179, 2.3.1.41
   H+ + Malonyl-acyl-carrierprotein- + Acetyl-ACP → CO2 + Acetoacetyl-ACP + ACP  (cytosol)
   Genes: KQ958143_1_30 or KQ958145_1_43 or KQ958155_1_14 or KQ958155_1_19

27. 4-methyl-3-oxo-hexanoyl-ACP:NADP+ oxidoreductase (rxn05360_c0), EC 1.1.1.100
   H+ + NADPH + 4-methyl-3-oxo-hexanoyl-ACP ⇌ NADP + 4-methyl-3-hydroxy-hexanoyl-ACP  (cytosol)
   Genes: KQ958155_1_17

28. 6-methyl-3-oxo-octanoyl-ACP:NADP+ oxidoreductase (rxn05364_c0), EC 1.1.1.100
   H+ + NADPH + 6-methyl-3-oxo-octanoyl-ACP ⇌ NADP + 6-methyl-3-hydroxy-octanoyl-ACP  (cytosol)
   Genes: KQ958155_1_17

29. 8-methyl-3-oxo-decanoyl-ACP:NADP+ oxidoreductase (rxn05368_c0), EC 1.1.1.100
   H+ + NADPH + 8-methyl-3-oxo-decanoyl-ACP ⇌ NADP + 8-methyl-3-hydroxy-decanoyl-ACP  (cytosol)
   Genes: KQ958155_1_17

30. 10-methyl-3-oxo-dodecanoyl-ACP:NADP+ oxidoreductase (rxn05372_c0), EC 1.1.1.100
   H+ + NADPH + 10-methyl-3-oxo-dodecanoyl-ACP ⇌ NADP + 10-methyl-3-hydroxy-dodecanoyl-ACP  (cytosol)
   Genes: KQ958155_1_17

31. 12-methyl-3-oxo-tetra-decanoyl-ACP:NADP+ oxidoreductase (rxn05376_c0), EC 1.1.1.100
   H+ + NADPH + 12-methyl-3-oxo-tetra-decanoyl-ACP ⇌ NADP + 12-methyl-3-hydroxy-tetra-decanoyl-ACP  (cytosol)
   Genes: KQ958155_1_17

32. 14-methyl-3-oxo-hexa-decanoyl-ACP:NADP+ oxidoreductase (rxn05380_c0), EC 1.1.1.100
   H+ + NADPH + 14-methyl-3-oxo-hexa-decanoyl-ACP ⇌ NADP + 14-methyl-3-hydroxy-hexa-decanoyl-ACP  (cytosol)
   Genes: KQ958155_1_17

33. 5-methyl-3-oxo-hexanoyl-ACP:NADP+ oxidoreductase (rxn05385_c0), EC 1.1.1.100
   H+ + NADPH + 5-methyl-3-oxo-hexanoyl-ACP ⇌ NADP + 5-methyl-3-hydroxy-hexanoyl-ACP  (cytosol)
   Genes: KQ958155_1_17

34. 7-methyl-3-oxo-octanoyl-ACP:NADP+ oxidoreductase (rxn05389_c0), EC 1.1.1.100
   H+ + NADPH + 7-methyl-3-oxo-octanoyl-ACP ⇌ NADP + 7-methyl-3-hydroxy-octanoyl-ACP  (cytosol)
   Genes: KQ958155_1_17

35. 9-methyl-3-oxo-decanoyl-ACP:NADP+ oxidoreductase (rxn05393_c0), EC 1.1.1.100
   H+ + NADPH + 9-methyl-3-oxo-decanoyl-ACP ⇌ NADP + 9-methyl-3-hydroxy-decanoyl-ACP  (cytosol)
   Genes: KQ958155_1_17

36. 11-methyl-3-oxo-dodecanoyl-ACP:NADP+ oxidoreductase (rxn05397_c0), EC 1.1.1.100
   H+ + NADPH + 11-methyl-3-oxo-dodecanoyl-ACP ⇌ NADP + 11-methyl-3-hydroxy-dodecanoyl-ACP  (cytosol)
   Genes: KQ958155_1_17

37. 13-methyl-3-oxo-tetra-decanoyl-ACP:NADP+ oxidoreductase (rxn05401_c0), EC 1.1.1.100
   H+ + NADPH + 13-methyl-3-oxo-tetra-decanoyl-ACP ⇌ NADP + 13-methyl-3-hydroxy-tetra-decanoyl-ACP  (cytosol)
   Genes: KQ958155_1_17

38. 15-methyl-3-oxo-hexa-decanoyl-ACP:NADP+ oxidoreductase (rxn05405_c0), EC 1.1.1.100
   H+ + NADPH + 15-methyl-3-oxo-hexa-decanoyl-ACP ⇌ NADP + 15-methyl-3-hydroxy-hexa-decanoyl-ACP  (cytosol)
   Genes: KQ958155_1_17

39. 4-methyl-3-oxo-pentanoyl-ACP:NADP+ oxidoreductase (rxn05410_c0), EC 1.1.1.100
   H+ + NADPH + 4-methyl-3-oxo-pentanoyl-ACP ⇌ NADP + 4-methyl-3-hydroxy-pentanoyl-ACP  (cytosol)
   Genes: KQ958155_1_17

40. 6-methyl-3-oxo-heptanoyl-ACP:NADP+ oxidoreductase (rxn05414_c0), EC 1.1.1.100
   H+ + NADPH + 6-methyl-3-oxo-heptanoyl-ACP ⇌ NADP + 6-methyl-3-hydroxy-heptanoyl-ACP  (cytosol)
   Genes: KQ958155_1_17

41. 8-methyl-3-oxo-nonanoyl-ACP:NADP+ oxidoreductase (rxn05418_c0), EC 1.1.1.100
   H+ + NADPH + 8-methyl-3-oxo-nonanoyl-ACP ⇌ NADP + 8-methyl-3-hydroxy-nonanoyl-ACP  (cytosol)
   Genes: KQ958155_1_17

42. 10-methyl-3-oxo-undecanoyl-ACP:NADP+ oxidoreductase (rxn05422_c0), EC 1.1.1.100
   H+ + NADPH + 10-methyl-3-oxo-undecanoyl-ACP ⇌ NADP + 10-methyl-3-hydroxy-undecanoyl-ACP  (cytosol)
   Genes: KQ958155_1_17

43. 12-methyl-3-oxo-tridecanoyl-ACP:NADP+ oxidoreductase (rxn05426_c0), EC 1.1.1.100
   H+ + NADPH + 12-methyl-3-oxo-tridecanoyl-ACP ⇌ NADP + 12-methyl-3-hydroxy-tridecanoyl-ACP  (cytosol)
   Genes: KQ958155_1_17

44. 14-methyl-3-oxo-pentadecanoyl-ACP:NADP+ oxidoreductase (rxn05430_c0), EC 1.1.1.100
   H+ + NADPH + 14-methyl-3-oxo-pentadecanoyl-ACP ⇌ NADP + 14-methyl-3-hydroxy-pentadecanoyl-ACP  (cytosol)
   Genes: KQ958155_1_17

45. 3-Hydroxyoctodecanoyl-ACP:NADP+ oxidoreductase (rxn05461_c0), EC 1.1.1.100
   H+ + NADPH + 3-Oxooctodecanoyl-ACP ⇌ NADP + 3-Hydroxyoctodecanoyl-ACP  (cytosol)
   Genes: KQ958155_1_17

46. 3-oxoacyl-[acyl-carrier-protein] synthase (n-C12:1) (rxn07997_c0), EC 2.3.1.179, 2.3.1.41
   H+ + Malonyl-acyl-carrierprotein- + cis-dec-3-enoyl-[acyl-carrier protein] → CO2 + ACP + 3-oxo-cis-dodec-5-enoyl-[acyl-carrier protein]  (cytosol)
   Genes: KQ958155_1_14

47. 3-oxoacyl-[acyl-carrier-protein] reductase (n-C12:1) (rxn07987_c0), EC 1.1.1.100
   H+ + NADPH + 3-oxo-cis-dodec-5-enoyl-[acyl-carrier protein] ⇌ NADP + (R)-3-hydroxy-cis-dodec-5-enoyl-[acyl-carrier protein]  (cytosol)
   Genes: KQ958155_1_17

48. 3-oxoacyl-[acyl-carrier-protein] synthase (n-C14:1) (rxn07998_c0), EC 2.3.1.179, 2.3.1.41
   H+ + Malonyl-acyl-carrierprotein- + cis-dodec-5-enoyl-[acyl-carrier protein] → CO2 + ACP + 3-oxo-cis-myristol-7-eoyl-[acyl-carrier protein]  (cytosol)
   Genes: KQ958155_1_14

49. 3-oxoacyl-[acyl-carrier-protein] reductase (n-C14:1) (rxn07989_c0), EC 1.1.1.100
   H+ + NADPH + 3-oxo-cis-myristol-7-eoyl-[acyl-carrier protein] ⇌ NADP + (R)-3-hydroxy-cis-myristol-7-eoyl-[acyl-carrier protein]  (cytosol)
   Genes: KQ958155_1_17

50. 3-oxoacyl-[acyl-carrier-protein] synthase (n-C16:1) (rxn08000_c0), EC 2.3.1.179, 2.3.1.41
   H+ + Malonyl-acyl-carrierprotein- + Tetradecenoyl-ACP → CO2 + ACP + 3-oxo-cis-palm-9-eoyl-[acyl-carrier protein]  (cytosol)
   Genes: KQ958155_1_14

51. 3-oxoacyl-[acyl-carrier-protein] reductase (n-C16:1) (rxn07991_c0), EC 1.1.1.100
   H+ + NADPH + 3-oxo-cis-palm-9-eoyl-[acyl-carrier protein] ⇌ NADP + (R)-3-hydroxy-cis-palm-9-eoyl-[acyl-carrier protein]  (cytosol)
   Genes: KQ958155_1_17

52. 3-oxoacyl-[acyl-carrier-protein] synthase (n-C18:0) (rxn08001_c0), EC 2.3.1.179, 2.3.1.41
   H+ + Malonyl-acyl-carrierprotein- + Palmitoyl-ACP → CO2 + ACP + 3-Oxooctadecanoyl-[acyl-carrier protein]  (cytosol)
   Genes: KQ958155_1_14

53. 3-oxoacyl-[acyl-carrier-protein] reductase (n-C18:0) (rxn07992_c0), EC 1.1.1.100
   H+ + NADPH + 3-Oxooctadecanoyl-[acyl-carrier protein] ⇌ NADP + R-3-Hydroxyoctadecanoyl-acyl-carrierprotein-  (cytosol)
   Genes: KQ958155_1_17

54. 3-oxoacyl-[acyl-carrier-protein] synthase (n-C18:1) (rxn08002_c0), EC 2.3.1.179, 2.3.1.41
   H+ + Malonyl-acyl-carrierprotein- + Hexadecenoyl-ACP → CO2 + ACP + 3-oxo-cis-vacc-11-enoyl-[acyl-carrier protein]  (cytosol)
   Genes: KQ958155_1_14

55. 3-oxoacyl-[acyl-carrier-protein] reductase (n-C18:1) (rxn07993_c0), EC 1.1.1.100
   H+ + NADPH + 3-oxo-cis-vacc-11-enoyl-[acyl-carrier protein] ⇌ NADP + (R)-3-hydroxy-cis-vacc-11-enoyl-[acyl-carrier protein]  (cytosol)
   Genes: KQ958155_1_17

56. b-ketoacyl synthetase (Iso-C14:0) (rxn13667_c0), EC 2.3.1.179, 2.3.1.41
   12 H+ + 8 NADPH + 4 Malonyl-acyl-carrierprotein- + Iso-C6:0 ACP → 4 H2O + 4 CO2 + 8 NADP + 4 ACP + Iso-C14:0 ACP  (cytosol)
   Genes: KQ958155_1_14

57. b-ketoacyl synthetase (Iso-C15:0) (rxn13668_c0), EC 2.3.1.179, 2.3.1.41
   12 H+ + 8 NADPH + 4 Malonyl-acyl-carrierprotein- + Iso-C7:0 ACP → 4 H2O + 4 CO2 + 8 NADP + 4 ACP + iso-C15:0 ACP  (cytosol)
   Genes: KQ958155_1_14

58. b-ketoacyl synthetase (C15:0) (rxn13669_c0), EC 2.3.1.179, 2.3.1.41
   15 H+ + 10 NADPH + 5 Malonyl-acyl-carrierprotein- + Fatty Acid (n-C5:0 ACP) → 5 H2O + 5 CO2 + 10 NADP + 5 ACP + pentadecanoyl-ACP (n-C15:0ACP)  (cytosol)
   Genes: KQ958155_1_14

59. b-ketoacyl synthetase (Iso-C16:0) (rxn13671_c0), EC 2.3.1.179, 2.3.1.41
   15 H+ + 10 NADPH + 5 Malonyl-acyl-carrierprotein- + Iso-C6:0 ACP → 5 H2O + 5 CO2 + 10 NADP + 5 ACP + Iso-C16:0 ACP  (cytosol)
   Genes: KQ958155_1_14

60. b-ketoacyl synthetase (C17:0) (rxn13673_c0), EC 2.3.1.179, 2.3.1.41
   18 H+ + 12 NADPH + 6 Malonyl-acyl-carrierprotein- + Fatty Acid (n-C5:0 ACP) → 6 H2O + 6 CO2 + 12 NADP + 6 ACP + heptadecanoyl-ACP (n-C17:0ACP)  (cytosol)
   Genes: KQ958155_1_14

Genes: KQ958143_1_30, KQ958145_1_43, KQ958155_1_17, KQ958155_1_14, KQ958155_1_19